A KEGG organism pathway
Organism: Salmonella enterica subsp. enterica serovar Typhimurium 14028S (Prokaryotes > Bacteria > Enterobacteria > Salmonella) (part 10 of 10)
Derived from the reference map by orthology, which does not show that the pathway is active here.

Further reactions
L-Rhamnose <=> L-Rhamnulose (R02437, EC 5.3.1.14). Catalysed by L-rhamnose isomerase: rhaA (STM14_4865).
L-Rhamnulose <=> L-Rhamnulose 1-phosphate. ATP + L-Rhamnulose <=> ADP + L-Rhamnulose 1-phosphate (R03014, EC 2.7.1.5). Catalysed by rhamnulokinase: rhaB.
L-Rhamnulose 1-phosphate <=> Glycerone phosphate. L-Rhamnulose 1-phosphate <=> Glycerone phosphate + (S)-Lactaldehyde (R02263, EC 4.1.2.19). Catalysed by rhamnulose-1-phosphate aldolase: rhaD.
L-Rhamnonate <=> 2-Dehydro-3-deoxy-L-rhamnonate. L-Rhamnonate <=> 2-Dehydro-3-deoxy-L-rhamnonate + H2O (R03774, EC 4.2.1.90). Catalysed by L-rhamnonate dehydratase: yfaW (STM14_2828).
2-Dehydro-3-deoxy-L-rhamnonate <=> (S)-Lactaldehyde. 2-Dehydro-3-deoxy-L-rhamnonate <=> (S)-Lactaldehyde + Pyruvate (R02261, EC 4.1.2.53). Catalysed by 2-dehydro-3-deoxy-L-rhamnonate aldolase: STM14_2826.
Deoxycytidine <=> Deoxyuridine. Deoxycytidine + H2O <=> Deoxyuridine + Ammonia (R02485, EC 3.5.4.5). Catalysed by cytidine deaminase: cdd.
Deoxyuridine <=> dUMP. ATP + Deoxyuridine <=> ADP + dUMP (R02099, EC 2.7.1.21). Catalysed by thymidine kinase: tdk_2.
Deoxyuridine <=> dUMP. dUMP + H2O <=> Deoxyuridine + Orthophosphate (R02102, EC 3.1.3.5, 3.1.3.89, 3.1.3.-). Catalysed by 5'-nucleotidase: nagD; 5'/3'-nucleotidase: surE; 5'-nucleotidase: STM14_2477; 5'-deoxynucleotidase: STM14_2875; pyrimidine 5'-nucleotidase: yjjG; 5'-nucleotidase / UDP-sugar diphosphatase: ushA.
Deoxyuridine <=> Uracil. Deoxyuridine + Orthophosphate <=> Uracil + 2-Deoxy-D-ribose 1-phosphate (R02484, EC 2.4.2.3, 2.4.2.4, 2.4.2.1). Catalysed by uridine phosphorylase: udp; thymidine phosphorylase: deoA; purine-nucleoside phosphorylase: STM14_2977; purine-nucleoside phosphorylase: deoD.
(R)-Lactaldehyde <=> Methylglyoxal. (R)-Lactaldehyde + NAD+ <=> Methylglyoxal + NADH + H+ (R02527, EC 1.1.1.79). Catalysed by glyoxylate/hydroxypyruvate reductase: ycdW.
(R)-S-Lactoylglutathione <=> Methylglyoxal. (R)-S-Lactoylglutathione <=> Glutathione + Methylglyoxal (R02530, EC 4.4.1.5). Catalysed by lactoylglutathione lyase: gloA (STM14_1733).
Mannitol <=> D-Mannitol 1-phosphate. Protein N(pi)-phospho-L-histidine + Mannitol <=> Protein histidine + D-Mannitol 1-phosphate (R02704, EC 2.7.1.197). Catalysed by mannitol PTS system EIIA component: mtlA (STM14_4443).
beta-D-Fructose 6-phosphate <=> alpha-D-Glucose 6-phosphate. alpha-D-Glucose 6-phosphate <=> beta-D-Fructose 6-phosphate (R02740, EC 5.3.1.9). Catalysed by glucose-6-phosphate isomerase: pgi; glucose-6-phosphate isomerase, archaeal: STM14_3322.
2-Deoxy-D-ribose 1-phosphate <=> 2-Deoxy-D-ribose 5-phosphate (R02749, EC 5.4.2.7). Catalysed by phosphopentomutase: deoB.
2-Deoxy-D-ribose 5-phosphate <=> D-Glyceraldehyde 3-phosphate. 2-Deoxy-D-ribose 5-phosphate <=> D-Glyceraldehyde 3-phosphate + Acetaldehyde (R01066, EC 4.1.2.4). Catalysed by deoxyribose-phosphate aldolase: deoC (STM14_5487).
2-Deoxy-D-ribose 5-phosphate <=> Deoxyribose. 2-Deoxy-D-ribose 5-phosphate + ADP <=> Deoxyribose + ATP (R02750, EC 2.7.1.15). Catalysed by ribokinase: STM14_4574, rbsK.
3-Oxoacyl-[acyl-carrier protein] <=> (3R)-3-Hydroxyacyl-[acyl-carrier protein]. (3R)-3-Hydroxyacyl-[acyl-carrier protein] + NADP+ <=> 3-Oxoacyl-[acyl-carrier protein] + NADPH + H+ (R02767, EC 1.1.1.100). Catalysed by 3-oxoacyl-[acyl-carrier protein] reductase: fabG.
(3R)-3-Hydroxyacyl-[acyl-carrier protein] <=> trans-2,3-Dehydroacyl-[acyl-carrier protein]. (3R)-3-Hydroxyacyl-[acyl-carrier protein] <=> trans-2,3-Dehydroacyl-[acyl-carrier protein] + H2O (R10208, EC 4.2.1.59). Catalysed by 3-hydroxyacyl-[acyl-carrier protein] dehydratase / trans-2-decenoyl-[acyl-carrier protein] isomerase: fabA; 3-hydroxyacyl-[acyl-carrier-protein] dehydratase: fabZ.
UDP-N-acetylmuramoyl-L-alanine <=> UDP-N-acetylmuramoyl-L-alanyl-D-glutamate. ATP + UDP-N-acetylmuramoyl-L-alanine + D-Glutamate <=> ADP + Orthophosphate + UDP-N-acetylmuramoyl-L-alanyl-D-glutamate (R02783, EC 6.3.2.9). Catalysed by UDP-N-acetylmuramoylalanine--D-glutamate ligase: murD (STM14_0152).
UDP-N-acetylmuramoyl-L-alanyl-gamma-D-glutamyl-L-lysine <=> UDPMurNAc(oyl-L-Ala-D-gamma-Glu-L-Lys-D-Ala-D-Ala). ATP + UDP-N-acetylmuramoyl-L-alanyl-gamma-D-glutamyl-L-lysine + D-Alanyl-D-alanine <=> ADP + Orthophosphate + UDPMurNAc(oyl-L-Ala-D-gamma-Glu-L-Lys-D-Ala-D-Ala) (R04573, EC 6.3.2.10). Catalysed by UDP-N-acetylmuramoyl-tripeptide--D-alanyl-D-alanine ligase: murF.
UDPMurNAc(oyl-L-Ala-D-gamma-Glu-L-Lys-D-Ala-D-Ala) <=> MurAc(oyl-L-Ala-D-gamma-Glu-L-Lys-D-Ala-D-Ala)-diphospho-undecaprenol. UDPMurNAc(oyl-L-Ala-D-gamma-Glu-L-Lys-D-Ala-D-Ala) + di-trans,poly-cis-Undecaprenyl phosphate <=> UMP + MurAc(oyl-L-Ala-D-gamma-Glu-L-Lys-D-Ala-D-Ala)-diphospho-undecaprenol (R05629, EC 2.7.8.13). Catalysed by phospho-N-acetylmuramoyl-pentapeptide-transferase: mraY.
MurAc(oyl-L-Ala-D-gamma-Glu-L-Lys-D-Ala-D-Ala)-diphospho-undecaprenol <=> Undecaprenyl-diphospho-N-acetylmuramoyl-(N-acetylglucosamine)-L-alanyl-gamma-D-glutamyl-L-lysyl-D-alanyl-D-alanine. MurAc(oyl-L-Ala-D-gamma-Glu-L-Lys-D-Ala-D-Ala)-diphospho-undecaprenol + UDP-N-acetyl-alpha-D-glucosamine <=> Undecaprenyl-diphospho-N-acetylmuramoyl-(N-acetylglucosamine)-L-alanyl-gamma-D-glutamyl-L-lysyl-D-alanyl-D-alanine + UDP (R05662, EC 2.4.1.227). Catalysed by UDP-N-acetylglucosamine--N-acetylmuramyl-(pentapeptide) pyrophosphoryl-undecaprenol N-acetylglucosamine transferase: murG.
XTP <=> Xanthosine 5'-phosphate. XTP + H2O <=> Xanthosine 5'-phosphate + Diphosphate (R02720, EC 3.6.1.66). Catalysed by XTP/dITP diphosphohydrolase: yggV.
Pantetheine <=> Pantetheine 4'-phosphate. ATP + Pantetheine <=> ADP + Pantetheine 4'-phosphate (R02971, EC 2.7.1.33). Catalysed by type I pantothenate kinase: coaA.
UDP-N-acetylmuramoyl-L-alanine <=> UDP-N-acetylmuramate. ATP + UDP-N-acetylmuramate + L-Alanine <=> ADP + Orthophosphate + UDP-N-acetylmuramoyl-L-alanine (R03193, EC 6.3.2.8). Catalysed by UDP-N-acetylmuramate--alanine ligase: murC (STM14_0155).
O-Acetyl-L-homoserine <=> L-Cystathionine. O-Acetyl-L-homoserine + L-Cysteine <=> L-Cystathionine + Acetate (R03217, EC 2.5.1.48). Catalysed by cystathionine gamma-synthase: metB.
3-Hydroxyphenylacetate <=> 3,4-Dihydroxyphenylacetate. 3-Hydroxyphenylacetate + Oxygen + NADH + H+ <=> 3,4-Dihydroxyphenylacetate + NAD+ + H2O (R03299, EC 1.14.14.9). Catalysed by 4-hydroxyphenylacetate 3-monooxygenase: hpaB; flavin reductase (NADH): hpaC.
2',3'-Cyclic AMP <=> 3'-AMP. 2',3'-Cyclic AMP + H2O <=> 3'-AMP (R03537, EC 3.1.4.16). Catalysed by 2',3'-cyclic-nucleotide 2'-phosphodiesterase / 3'-nucleotidase: cpdB (STM14_5287).
3'-AMP <=> Adenosine. 3'-AMP + H2O <=> Adenosine + Orthophosphate (R01562, EC 3.1.3.6). Catalysed by 2',3'-cyclic-nucleotide 2'-phosphodiesterase / 3'-nucleotidase: cpdB; 5'/3'-nucleotidase: surE.
2',3'-Cyclic UMP <=> 3'-UMP. 2',3'-Cyclic UMP + H2O <=> 3'-UMP (R03538, EC 3.1.4.16). Catalysed by 2',3'-cyclic-nucleotide 2'-phosphodiesterase / 3'-nucleotidase: cpdB.
3'-UMP <=> Uridine. 3'-UMP + H2O <=> Uridine + Orthophosphate (R01877, EC 3.1.3.6). Catalysed by 2',3'-cyclic-nucleotide 2'-phosphodiesterase / 3'-nucleotidase: cpdB; 5'/3'-nucleotidase: surE.
Carbamate <=> Carbamoyl phosphate. ATP + Carbamate <=> ADP + Carbamoyl phosphate (R01395, EC 2.7.2.2, 6.3.5.5). Catalysed by carbamate kinase: arcC, STM14_5360; carbamoyl-phosphate synthase large subunit: carB; carbamoyl-phosphate synthase small subunit: carA.
L-Selenocysteine <=> L-Alanine + Hydrogen selenide. L-Selenocysteine + Reduced acceptor <=> Hydrogen selenide + L-Alanine + Acceptor (R03599, EC 4.4.1.16). Catalysed by cysteine desulfurase / selenocysteine lyase: sufS (STM14_1667).
Hydrogen selenide <=> Selenophosphoric acid. ATP + Hydrogen selenide + H2O <=> AMP + Selenophosphoric acid + Orthophosphate (R03595, EC 2.7.9.3). Catalysed by selenide, water dikinase: selD (STM14_1575).
Selenophosphoric acid <=> L-Selenocysteinyl-tRNA(Sec). L-Seryl-tRNA(Sec) + Selenophosphoric acid <=> L-Selenocysteinyl-tRNA(Sec) + Orthophosphate (R08219, EC 2.9.1.1). Catalysed by L-seryl-tRNA(Ser) seleniumtransferase: selA (STM14_4441), STM14_5337.
Linoleate <=> Phosphatidylcholine. Phosphatidylcholine + H2O <=> 1-Acyl-sn-glycero-3-phosphocholine + Linoleate (R07064, EC 3.1.1.4). Catalysed by phospholipase A1/A2: pldA.
Glutaminyl-tRNA <=> L-Glutamine. ATP + L-Glutamine + tRNA(Gln) <=> AMP + Diphosphate + Glutaminyl-tRNA (R03652, EC 6.1.1.18). Catalysed by glutaminyl-tRNA synthetase: glnS (STM14_0799).
Phylloquinone <=> Phylloquinol. Phylloquinone + NADH + H+ <=> Phylloquinol + NAD+ (R03816, EC 1.6.5.2). Catalysed by NAD(P)H dehydrogenase (quinone): wraB; NAD(P)H dehydrogenase (quinone): ytfG.
2',3'-Cyclic CMP <=> 3'-CMP. 2',3'-Cyclic CMP + H2O <=> 3'-CMP (R03929, EC 3.1.4.16). Catalysed by 2',3'-cyclic-nucleotide 2'-phosphodiesterase / 3'-nucleotidase: cpdB.
3'-CMP <=> Cytidine. 3'-CMP + H2O <=> Cytidine + Orthophosphate (R02370, EC 3.1.3.6). Catalysed by 2',3'-cyclic-nucleotide 2'-phosphodiesterase / 3'-nucleotidase: cpdB; 5'/3'-nucleotidase: surE.
3-Hydroxyisovaleryl-CoA <=> 3-Methylcrotonyl-CoA. 3-Hydroxyisovaleryl-CoA <=> 3-Methylcrotonyl-CoA + H2O (R04137, EC 4.2.1.17). Catalysed by 3-hydroxyacyl-CoA dehydrogenase / enoyl-CoA hydratase / 3-hydroxybutyryl-CoA epimerase: fadJ; 3-hydroxyacyl-CoA dehydrogenase / enoyl-CoA hydratase / 3-hydroxybutyryl-CoA epimerase / enoyl-CoA isomerase: fadB.
2-Aminoethylphosphonate <=> Phosphonoacetaldehyde. 2-Aminoethylphosphonate + Pyruvate <=> Phosphonoacetaldehyde + L-Alanine (R04152, EC 2.6.1.37). Catalysed by 2-aminoethylphosphonate-pyruvate transaminase: phnW (STM14_0510).
alpha-D-Galactosyl-(1->4)-beta-D-galactosyl-(1->4)-beta-D-glucosyl-(1<->1)-ceramide <=> Lactosylceramide. alpha-D-Galactosyl-(1->4)-beta-D-galactosyl-(1->4)-beta-D-glucosyl-(1<->1)-ceramide + H2O <=> D-Galactose + Lactosylceramide (R03618, EC 3.2.1.22). Catalysed by alpha-galactosidase: melA.
(2S,3S)-3-Hydroxy-2-methylbutanoyl-CoA <=> 2-Methylacetoacetyl-CoA. (2S,3S)-3-Hydroxy-2-methylbutanoyl-CoA + NAD+ <=> 2-Methylacetoacetyl-CoA + NADH + H+ (R04203, EC 1.1.1.35). Catalysed by 3-hydroxyacyl-CoA dehydrogenase / enoyl-CoA hydratase / 3-hydroxybutyryl-CoA epimerase: fadJ; 3-hydroxyacyl-CoA dehydrogenase / enoyl-CoA hydratase / 3-hydroxybutyryl-CoA epimerase / enoyl-CoA isomerase: fadB.
(2S,3S)-3-Hydroxy-2-methylbutanoyl-CoA <=> 2-Methylbut-2-enoyl-CoA. (2S,3S)-3-Hydroxy-2-methylbutanoyl-CoA <=> 2-Methylbut-2-enoyl-CoA + H2O (R04204, EC 4.2.1.17). Catalysed by 3-hydroxyacyl-CoA dehydrogenase / enoyl-CoA hydratase / 3-hydroxybutyryl-CoA epimerase: fadJ; 3-hydroxyacyl-CoA dehydrogenase / enoyl-CoA hydratase / 3-hydroxybutyryl-CoA epimerase / enoyl-CoA isomerase: fadB.
2-Methylbut-2-enoyl-CoA <=> (S)-2-Methylbutanoyl-CoA. (S)-2-Methylbutanoyl-CoA + Acceptor <=> 2-Methylbut-2-enoyl-CoA + Reduced acceptor (R03172, EC 1.3.8.7). Catalysed by acyl-CoA dehydrogenase: STM14_1005.
L-Selenocysteine <=> L-Selenocystathionine. O-Phosphorylhomoserine + L-Selenocysteine <=> L-Selenocystathionine + Orthophosphate (R04944, EC 2.5.1.48). Catalysed by cystathionine gamma-synthase: metB.
L-Selenocystathionine <=> Selenohomocysteine. L-Selenocystathionine + H2O <=> Selenohomocysteine + Ammonia + Pyruvate (R04941, EC 4.4.1.13). Catalysed by cysteine-S-conjugate beta-lyase: metC; cysteine-S-conjugate beta-lyase: STM14_1880.
Selenohomocysteine <=> L-Selenomethionine. Selenohomocysteine + 5-Methyltetrahydropteroyltri-L-glutamate <=> L-Selenomethionine + Tetrahydropteroyltri-L-glutamate (R09365, EC 2.1.1.13, 2.1.1.14). Catalysed by 5-methyltetrahydrofolate--homocysteine methyltransferase: metH; 5-methyltetrahydropteroyltriglutamate--homocysteine methyltransferase: metE.
L-Selenomethionine <=> Selenomethionyl-tRNA(Met). ATP + L-Selenomethionine + tRNA(Met) <=> AMP + Diphosphate + Selenomethionyl-tRNA(Met) (R04773, EC 6.1.1.10). Catalysed by methionyl-tRNA synthetase: metG (STM14_2658).
L-Selenocysteine <=> L-Selenocystathionine. O-Succinyl-L-homoserine + L-Selenocysteine <=> L-Selenocystathionine + Succinate (R04946, EC 2.5.1.48). Catalysed by cystathionine gamma-synthase: metB.
2',3'-Cyclic GMP <=> Guanosine 3'-phosphate. 2',3'-Cyclic GMP + H2O <=> Guanosine 3'-phosphate (R05135, EC 3.1.4.16). Catalysed by 2',3'-cyclic-nucleotide 2'-phosphodiesterase / 3'-nucleotidase: cpdB.
Guanosine 3'-phosphate <=> Guanosine. Guanosine 3'-phosphate + H2O <=> Guanosine + Orthophosphate (R02148, EC 3.1.3.6). Catalysed by 2',3'-cyclic-nucleotide 2'-phosphodiesterase / 3'-nucleotidase: cpdB; 5'/3'-nucleotidase: surE.
trans-3-Chloroallyl aldehyde <=> trans-3-Chloro-2-propene-1-ol. trans-3-Chloro-2-propene-1-ol + NAD+ <=> trans-3-Chloroallyl aldehyde + NADH + H+ (R05233, EC 1.1.1.1). Catalysed by alcohol dehydrogenase: STM14_4863; S-(hydroxymethyl)glutathione dehydrogenase / alcohol dehydrogenase: STM14_1968; acetaldehyde dehydrogenase / alcohol dehydrogenase: adhE; alcohol dehydrogenase, propanol-preferring: adhP.
cis-3-Chloroallyl aldehyde <=> cis-3-Chloro-2-propene-1-ol. cis-3-Chloro-2-propene-1-ol + NAD+ <=> cis-3-Chloroallyl aldehyde + NADH + H+ (R05234, EC 1.1.1.1). Catalysed by alcohol dehydrogenase: STM14_4863; S-(hydroxymethyl)glutathione dehydrogenase / alcohol dehydrogenase: STM14_1968; acetaldehyde dehydrogenase / alcohol dehydrogenase: adhE; alcohol dehydrogenase, propanol-preferring: adhP.
Chloroacetic acid <=> Glycolate. Chloroacetic acid + H2O <=> Glycolate + Hydrochloric acid (R05287, EC 3.8.1.3). Catalysed by haloacetate dehalogenase: STM14_0388.
cis-2-Chloro-4-carboxymethylenebut-2-en-1,4-olide <=> 2-Chloromaleylacetate. cis-2-Chloro-4-carboxymethylenebut-2-en-1,4-olide + H2O <=> 2-Chloromaleylacetate (R05511, EC 3.1.1.45). Catalysed by carboxymethylenebutenolidase: dlhH.
D-Galactarate <=> 5-Dehydro-4-deoxy-D-glucarate. D-Galactarate <=> 5-Dehydro-4-deoxy-D-glucarate + H2O (R05608, EC 4.2.1.42). Catalysed by galactarate dehydratase: garD (STM14_3935); L-talarate/galactarate dehydratase: STM14_4457.
Reduced riboflavin <=> Riboflavin. Reduced riboflavin + NADP+ <=> Riboflavin + NADPH + H+ (R05707, EC 1.5.1.41). Catalysed by NAD(P)H-flavin reductase: fre.
Cobalt-precorrin 3 <=> Cobalt-precorrin 4. Cobalt-precorrin 3 + S-Adenosyl-L-methionine <=> Cobalt-precorrin 4 + S-Adenosyl-L-homocysteine (R05809, EC 2.1.1.131). Catalysed by precorrin-3B C17-methyltransferase / cobalt-factor III methyltransferase: cbiH.
D-Sorbitol <=> Sorbitol 6-phosphate. Protein N(pi)-phospho-L-histidine + D-Sorbitol <=> Protein histidine + Sorbitol 6-phosphate (R05820, EC 2.7.1.198). Catalysed by glucitol/sorbitol PTS system EIIA component: STM14_3316, slrB (STM14_3424); glucitol/sorbitol PTS system EIIB component: STM14_3317, srlE (STM14_3423); glucitol/sorbitol PTS system EIIC component: STM14_3317, srlE (STM14_3423), STM14_3315, srlA (STM14_3422).
Sorbitol 6-phosphate <=> D-Fructose 6-phosphate. Sorbitol 6-phosphate + NAD+ <=> D-Fructose 6-phosphate + NADH + H+ (R07133, EC 1.1.1.140). Catalysed by sorbitol-6-phosphate 2-dehydrogenase: srlD (STM14_3425).
L-Allothreonine <=> Glycine. L-Allothreonine <=> Glycine + Acetaldehyde (R06171, EC 4.1.2.48). Catalysed by threonine aldolase: ltaA.
Quinate <=> 3-Dehydroquinate. Quinate + NADP+ <=> 3-Dehydroquinate + NADPH + H+ (R06846, EC 1.1.1.282). Catalysed by quinate/shikimate dehydrogenase: aroE_1.
1-(1-Alkenyl)-sn-glycero-3-phosphoethanolamine <=> O-1-Alk-1-enyl-2-acyl-sn-glycero-3-phosphoethanolamine. O-1-Alk-1-enyl-2-acyl-sn-glycero-3-phosphoethanolamine + H2O <=> 1-(1-Alkenyl)-sn-glycero-3-phosphoethanolamine + Carboxylate (R07379, EC 3.1.1.4). Catalysed by phospholipase A1/A2: pldA.
(R)-Lipoate <=> Lipoyl-AMP. ATP + (R)-Lipoate <=> Diphosphate + Lipoyl-AMP (R07770, EC 6.3.1.20). Catalysed by lipoate---protein ligase: lplA.
4-Fluoromuconolactone <=> 2-Maleylacetate. 4-Fluoromuconolactone + H2O <=> 2-Maleylacetate + Hydrofluoric acid (R08121, EC 3.1.1.45). Catalysed by carboxymethylenebutenolidase: dlhH.
FADH2 <=> FAD. FADH2 + NAD+ <=> FAD + NADH + H+ (R09748, EC 1.5.1.36). Catalysed by flavin reductase (NADH): hpaC.
Reduced riboflavin <=> Riboflavin. Reduced riboflavin + NAD+ <=> Riboflavin + NADH + H+ (R09750, EC 1.5.1.36, 1.5.1.41). Catalysed by flavin reductase (NADH): hpaC; NAD(P)H-flavin reductase: fre.
1D-chiro-Inositol <=> 1-Keto-D-chiro-inositol. 1D-chiro-Inositol + NAD+ <=> 1-Keto-D-chiro-inositol + NADH + H+ (R09951, EC 1.1.1.369). Catalysed by myo-inositol 2-dehydrogenase / D-chiro-inositol 1-dehydrogenase: STM14_5317, STM14_5324.
1-Keto-D-chiro-inositol <=> 2,4,6/3,5-Pentahydroxycyclohexanone (R09952, EC 5.3.99.11). Catalysed by 2-keto-myo-inositol isomerase: STM14_5319, STM14_5326.
Linamarin <=> Acetone cyanohydrin. Linamarin + H2O <=> Acetone cyanohydrin + beta-D-Glucose (R10040, EC 3.2.1.21). Catalysed by beta-glucosidase: bglX.
Biotin sulfoxide <=> Biotin. Biotin sulfoxide + NADPH + H+ <=> Biotin + NADP+ + H2O (R10127, EC 1.-.-.-). Catalysed by biotin/methionine sulfoxide reductase: bisC (STM14_4392).
Propane-1,2-diol <=> Hydroxyacetone. Propane-1,2-diol + NAD+ <=> Hydroxyacetone + NADH + H+ (R10717, EC 1.1.1.6). Catalysed by glycerol dehydrogenase: gldA_1, gldA_2.
L-Allothreonine <=> L-2-Amino-3-oxobutanoic acid. L-Allothreonine + NADP+ <=> L-2-Amino-3-oxobutanoic acid + NADPH + H+ (R10851, EC 1.1.1.381). Catalysed by 3-hydroxy acid dehydrogenase / malonic semialdehyde reductase: ydfG.
(S)-2-Aminobutanoate <=> 2-Oxobutanoate. (S)-2-Aminobutanoate + 2-Oxoglutarate <=> 2-Oxobutanoate + L-Glutamate (R10991, EC 2.6.1.42). Catalysed by branched-chain amino acid aminotransferase: ilvE.
(S)-2-Aminobutanoate <=> gamma-L-Glutamyl-L-2-aminobutyrate. ATP + L-Glutamate + (S)-2-Aminobutanoate <=> ADP + Orthophosphate + gamma-L-Glutamyl-L-2-aminobutyrate (R10993, EC 6.3.2.2). Catalysed by glutamate---cysteine ligase: gshA.
gamma-L-Glutamyl-L-2-aminobutyrate <=> Ophthalmate. ATP + gamma-L-Glutamyl-L-2-aminobutyrate + Glycine <=> ADP + Orthophosphate + Ophthalmate (R10994, EC 6.3.2.3). Catalysed by glutathione synthase: gshB.
(R)-Lipoate <=> Enzyme N6-(lipoyl)lysine. ATP + (R)-Lipoate + [Lipoyl-carrier protein]-L-lysine <=> Protein N6-(lipoyl)lysine + AMP + Diphosphate (R11143, EC 6.3.1.20). Catalysed by lipoate---protein ligase: lplA.
H. pylori KDO2-lipid IVA <=> Stearoyl-KDO2-lipid IVA. Octadecanoyl-[acyl-carrier protein] + H. pylori KDO2-lipid IVA <=> Stearoyl-KDO2-lipid IVA + Acyl-carrier protein (R12193, EC 2.3.1.-). Catalysed by Kdo2-lipid IVA lauroyltransferase/acyltransferase: htrB.
Acyl-[acyl-carrier protein] <=> Acyl phosphate. Acyl-[acyl-carrier protein] + Orthophosphate <=> Acyl phosphate + Acyl-carrier protein (R12240, EC 2.3.1.274). Catalysed by phosphate acyltransferase: plsX (STM14_1365).
(R)-Lipoate <=> Lipoylprotein. ATP + (R)-Lipoate + Glycine cleavage system H <=> Lipoylprotein + AMP + Diphosphate (R12433, EC 6.3.1.20). Catalysed by lipoate---protein ligase: lplA.
Dihydrolipoate <=> Dihydrolipoyl-AMP. ATP + Dihydrolipoate <=> Dihydrolipoyl-AMP + Diphosphate (R12434). Catalysed by lipoate---protein ligase: lplA.
Daidzin <=> Daidzein. Daidzin + H2O <=> Daidzein + beta-D-Glucose (R13051, EC 3.2.1.21). Catalysed by beta-glucosidase: bglX.
Acyl-[acyl-carrier protein] + Malonyl-[acyl-carrier protein] <=> 3-Oxoacyl-[acyl-carrier protein] + CO2 + Acyl-carrier protein (R02768, EC 2.3.1.179, 2.3.1.41). Catalysed by 3-oxoacyl-[acyl-carrier-protein] synthase I: fabB; 3-oxoacyl-[acyl-carrier-protein] synthase II: fabF.

Other genes on the map
ybgT (STM14_0863): putative outer membrane lipoprotein [K00424; EC 7.1.1.7]
atpB (STM14_4667): F0F1 ATP synthase subunit A [K02108]
atpF (STM14_4665): F0F1 ATP synthase subunit B [K02109]
atpE (STM14_4666): F0F1 ATP synthase subunit C [K02110]
atpA (STM14_4663): F0F1 ATP synthase subunit alpha [K02111; EC 7.1.2.2, 7.2.2.1]
atpD (STM14_4661): F0F1 ATP synthase subunit beta [K02112; EC 7.1.2.2, 7.2.2.1]
atpH (STM14_4664): F0F1 ATP synthase subunit delta [K02113]
atpC (STM14_4660): F0F1 ATP synthase subunit epsilon [K02114]
atpG (STM14_4662): F0F1 ATP synthase subunit gamma [K02115]
cyoC (STM14_0521): cytochrome o ubiquinol oxidase subunit III [K02299]
cyoD (STM14_0520): cytochrome o ubiquinol oxidase subunit IV [K02300]
fucU (STM14_3592): putative L-fucose-binding protein [K02431; EC 5.1.3.29]
nagB (STM14_0796): glucosamine-6-phosphate deaminase [K02564; EC 3.5.99.6]
rfaB (STM14_4480): UDP-D-galactose:(glucosyl)lipopolysaccharide-1,6-D-galactosyltransferase [K02840; EC 2.4.1.-]
rfaC (STM14_4473): ADP-heptose:LPS heptosyl transferase I [K02841; EC 2.4.99.23]
rfaF (STM14_4472): ADP-heptose:LPS heptosyltransferase II [K02843; EC 2.4.99.24]
rfaG (STM14_4483): glucosyltransferase I [K02844; EC 2.4.1.-]
rfaL (STM14_4474): O-antigen ligase [K02847; EC 2.4.99.26]
rfaP (STM14_4482): lipopolysaccharide core biosynthetic protein [K02848; EC 2.7.1.235]
rfaQ (STM14_4484): lipopolysaccharide core biosynthesis protein [K02849; EC 2.4.99.25]
rfaY (STM14_4477): lipopolysaccharide core biosynthesis protein [K02850; EC 2.7.1.-]
rfaI (STM14_4479): lipopolysaccharide-alpha-1,3-D-galactosyltransferase [K03278; EC 2.4.1.44]
rfaJ (STM14_4478): lipopolysaccharide glucosyltransferase [K03279; EC 2.4.1.58]
rfaK (STM14_4475): putative hexose transferase [K03280; EC 2.4.1.56]
torC (STM14_4615): trimethylamine N-oxide reductase cytochrome c-like subunit [K03532]
torD (STM14_4613): chaperone protein TorD [K03533]
ftsI (STM14_0148): division specific transpeptidase [K03587; EC 3.4.16.4]
STM14_2218: putative penicillin-binding protein 3 [K03587; EC 3.4.16.4]
mtgA (STM14_4014): monofunctional biosynthetic peptidoglycan transglycosylase [K03814; EC 2.4.99.28]
ndh (STM14_1385): respiratory NADH dehydrogenase 2 [K03885; EC 1.6.5.9]
mrcB (STM14_0226): penicillin-binding protein 1b [K05365; EC 2.4.99.28, 3.4.16.4]
mrcA (STM14_4205): peptidoglycan synthetase [K05366; EC 2.4.99.28, 3.4.16.4]
pbpC (STM14_3104): penicillin-binding protein 1C [K05367; EC 2.4.99.28]
mrdA (STM14_0748): penicillin-binding protein 2 [K05515; EC 3.4.16.4]
STM14_2324: putative penicillin-binding protein [K05515; EC 3.4.16.4]
dacA (STM14_0744): D-alanyl-D-alanine carboxypeptidase fraction A [K07258; EC 3.4.16.4]
dacC (STM14_1013): D-alanyl-D-alanine carboxypeptidase fraction C [K07258; EC 3.4.16.4]
dacD (STM14_2552): D-alanyl-D-alanine carboxypeptidase [K07258; EC 3.4.16.4]
dacB (STM14_3986): D-alanyl-D-alanine carboxypeptidase/endopeptidase [K07259; EC 3.4.16.4, 3.4.21.-]
yihQ (STM14_4832): alpha-glucosidase [K15922; EC 3.2.1.199]
STM14_3039: hypothetical protein [K21469; EC 3.4.16.4]
STM14_2169: putative periplasmic protein [K22501; EC 7.1.1.7]
yhbT (STM14_3955): putative lipid carrier protein [K24843]
ycgM (STM14_2191): hypothetical protein [K29029; EC 5.3.2.2]

The pathway described above: Metabolic pathways - Salmonella enterica subsp. enterica serovar Typhimurium 14028S
KEGG pathway seo01100

Modules complete in this genome
Valine/isoleucine biosynthesis, pyruvate => valine / 2-oxobutanoate => isoleucine (M00019)
Serine biosynthesis, glycerate-3P => serine (M00020)
Cysteine biosynthesis, serine => cysteine (M00021)
Shikimate pathway, phosphoenolpyruvate + erythrose-4P => chorismate (M00022)
Tryptophan biosynthesis, chorismate => tryptophan (M00023)
Phenylalanine biosynthesis, chorismate => phenylpyruvate => phenylalanine (M00024)
Tyrosine biosynthesis, chorismate => HPP => tyrosine (M00025)
Riboflavin biosynthesis, plants and bacteria, GTP => riboflavin/FMN/FAD (M00125)
Tetrahydrofolate biosynthesis, GTP => THF (M00126)
Fumarate reductase, prokaryotes (M00150)
C10-C20 isoprenoid biosynthesis, bacteria (M00364)
Histidine biosynthesis, PRPP => histidine (M00026)
Ornithine biosynthesis, glutamate => ornithine (M00028)
Thiamine biosynthesis, prokaryotes, AIR (+ DXP/tyrosine) => TMP/TPP (M00127)
De novo purine biosynthesis, PRPP + glutamine => IMP (M00048)
Adenine ribonucleotide biosynthesis, IMP => ADP,ATP (M00049)
Guanine ribonucleotide biosynthesis, IMP => GDP,GTP (M00050)
De novo pyrimidine biosynthesis, glutamine (+ PRPP) => UMP (M00051)
Pyrimidine ribonucleotide biosynthesis, UMP => UDP/UTP,CDP/CTP (M00052)
Deoxyribonucleotide biosynthesis, ADP/GDP/CDP/UDP => dATP/dGTP/dCTP/dUTP (M00053)
beta-Oxidation, acyl-CoA synthesis (M00086)
Polyamine biosynthesis, arginine => agmatine => putrescine => spermidine (M00133)
KDO2-lipid A biosynthesis, Raetz pathway, LpxL-LpxM type (M00060)
Glucuronate degradation, glucuronate => pyruvate + glyceraldehyde-3P (M00061)
CMP-KDO biosynthesis, ribulose-5P => CMP-KDO (M00063)
ADP-LDmanHep biosynthesis, sedoheptulose-7P => ADP-LDmanHep (M00064)
Cytochrome bd ubiquinol oxidase (M00153)
Formaldehyde assimilation, ribulose monophosphate pathway (M00345)
NADH:quinone oxidoreductase, prokaryotes (M00144)
Succinate dehydrogenase, prokaryotes (M00149)
Citrate cycle, first carbon oxidation, oxaloacetate => 2-oxoglutarate (M00010)
Citrate cycle, second carbon oxidation, 2-oxoglutarate => oxaloacetate (M00011)
Glyoxylate cycle (M00012)
Glycolysis, core module involving three-carbon compounds (M00002)
Gluconeogenesis, oxaloacetate => fructose-6P (M00003)
Pentose phosphate pathway (Pentose phosphate cycle) (M00004)
PRPP biosynthesis, ribose-5P => PRPP (M00005)
Pentose phosphate pathway, oxidative phase, glucose-6P => ribulose-5P (M00006)
Glycolysis (Embden-Meyerhof pathway), glucose => pyruvate (M00001)
NAD biosynthesis, aspartate => quinolinate => NAD (M00115)
Menaquinone biosynthesis, chorismate (+ polyprenyl-PP) => menaquinol (M00116)
Ubiquinone biosynthesis, prokaryotes, chorismate (+ polyprenyl-PP) => ubiquinol (M00117)
Glutathione biosynthesis, glutamate => glutathione (M00118)
Pantothenate biosynthesis, valine/L-aspartate => pantothenate (M00119)
Pentose phosphate pathway, non-oxidative phase, fructose-6P => ribose-5P (M00007)
Entner-Doudoroff pathway, glucose-6P => glyceraldehyde-3P + pyruvate (M00008)
Citrate cycle (TCA cycle, Krebs cycle) (M00009)
Proline biosynthesis, glutamate => proline (M00015)
Lysine biosynthesis, succinyl-DAP pathway, aspartate => lysine (M00016)
Methionine biosynthesis, aspartate => homoserine => methionine (M00017)
Threonine biosynthesis, aspartate => homoserine => threonine (M00018)
Coenzyme A biosynthesis, pantothenate => CoA (M00120)
Heme biosynthesis, plants and bacteria, glutamate => heme (M00121)
Cobalamin biosynthesis, cobyrinate a,c-diamide => cobalamin (M00122)
Biotin biosynthesis, pimeloyl-ACP/CoA => biotin (M00123)
Pyridoxal phosphate biosynthesis, erythrose-4P => pyridoxal-P (M00124)
C5 isoprenoid biosynthesis, non-mevalonate pathway (M00096)
Assimilatory sulfate reduction, sulfate => H2S (M00176)
Homoprotocatechuate degradation, homoprotocatechuate => 2-oxohept-3-enedioate (M00533)
UDP-Glc biosynthesis, Glc => UDP-Glc (M00549)
Ascorbate degradation, ascorbate => D-xylulose-5P (M00550)
Glycine cleavage system (M00621)
Galactose degradation, Leloir pathway, galactose => alpha-D-glucose-1P (M00632)
Und-P-alpha-L-Ara4N biosynthesis, UDP-Glc => UDP-L-Ara4FN => Und-P-alpha-L-Ara4N (M00761)
Cytochrome o ubiquinol oxidase (M00417)
UDP-Gal biosynthesis, Gal => UDP-Gal (M00554)
Dissimilatory nitrate reduction, nitrate => ammonia (M00530)
Trehalose biosynthesis, D-glucose-1P => trehalose (M00565)
Isoleucine biosynthesis, threonine => 2-oxobutanoate => isoleucine (M00570)
Pimeloyl-ACP biosynthesis, BioC-BioH pathway, malonyl-ACP => pimeloyl-ACP (M00572)
F-type ATPase, prokaryotes and chloroplasts (M00157)
Phosphate acetyltransferase-acetate kinase pathway, acetyl-CoA => acetate (M00579)
Pentose phosphate pathway, archaea, fructose-6P => ribose-5P (M00580)
Leucine biosynthesis, 2-oxoisovalerate => 2-oxoisocaproate (M00432)
Fatty acid biosynthesis, initiation (M00082)
Fatty acid biosynthesis, elongation (M00083)
CAM (Crassulacean acid metabolism), dark (M00168)
Pyruvate oxidation, pyruvate => acetyl-CoA (M00307)
beta-Oxidation (M00087)
Phosphatidylethanolamine (PE) biosynthesis, PA => PS => PE (M00093)
Arginine biosynthesis, ornithine => arginine (M00844)
Siroheme biosynthesis, glutamyl-tRNA => siroheme (M00846)
Glycogen degradation, glycogen => glucose-6P (M00855)
dTDP-L-Rha biosynthesis, Glc-1P => dTDP-L-Rha (M00793)
Glycogen biosynthesis, glucose-1P => glycogen/starch (M00854)
Arginine succinyltransferase pathway, arginine => glutamate (M00879)
Lipoic acid biosynthesis, plants and bacteria, octanoyl-ACP => dihydrolipoyl-E2/H (M00881)
Molybdenum cofactor biosynthesis, GTP => molybdenum cofactor (M00880)
Pyrimidine deoxyribonucleotide biosynthesis, UDP => dTTP (M00938)
Lysine degradation, bacteria, L-lysine => succinate (M00956)
UDP-GlcNAc biosynthesis, prokaryotes, Fru-6P => UDP-GlcNAc (M00909)
Thiamine salvage pathway, HMP/HET => TMP (M00899)
Ubiquinone biosynthesis, O2-independent, prokaryotes, chorismate (+ polyprenyl-PP) => ubiquinol (M00989)
UDP-MurNAc biosynthesis, Fru-6P => UDP-MurNAc (M00995)
GDP-L-Fuc biosynthesis, GDP-Man => GDP-L-Fuc (M01016)
CDP-Abe biosynthesis, Glc-1P => CDP-Abe (M01030)
PreQ1 biosynthesis, GTP => 7-Aminomethyl-7-deazaguanine (M00988)
Sulfoquinovose degradation, sulfoglycolytic Embden-Meyerhof pathway, beta-sulfoquinovose => (S)-DHPS (M01049)
UDP-ManNAcA biosynthesis, UDP-GlcNAc => UDP-ManNAcA (M01014)
UDP-Galf biosynthesis, UDP-Glc => UDP-Galf (M01004)
dTDP-D-Fuc4NAc biosynthesis, Glc-1P => dTDP-D-Fuc4NAc (M01025)
Methylcitrate cycle (M00982)
GDP-Man biosynthesis, Fru-6P => GDP-Man (M01000)

Related pathways
Glycolysis / Gluconeogenesis; Citrate cycle (TCA cycle); Pentose phosphate pathway; Pentose and glucuronate interconversions; Fructose and mannose metabolism; Galactose metabolism; Ascorbate and aldarate metabolism; Fatty acid biosynthesis; Fatty acid degradation; Ubiquinone and other terpenoid-quinone biosynthesis; Oxidative phosphorylation; Arginine biosynthesis; Purine metabolism; Pyrimidine metabolism; Alanine, aspartate and glutamate metabolism; Glycine, serine and threonine metabolism; Monobactam biosynthesis; Cysteine and methionine metabolism; Valine, leucine and isoleucine degradation; Valine, leucine and isoleucine biosynthesis; Lysine biosynthesis; Lysine degradation; Arginine and proline metabolism; Carbapenem biosynthesis; Histidine metabolism; Tyrosine metabolism; Phenylalanine metabolism; Chlorocyclohexane and chlorobenzene degradation; Benzoate degradation; Fluorobenzoate degradation; Tryptophan metabolism; Phenylalanine, tyrosine and tryptophan biosynthesis; Novobiocin biosynthesis; beta-Alanine metabolism; Taurine and hypotaurine metabolism; Phosphonate and phosphinate metabolism; Selenocompound metabolism; Cyanoamino acid metabolism; D-Amino acid metabolism; Glutathione metabolism; Starch and sucrose metabolism; Amino sugar and nucleotide sugar metabolism; Streptomycin biosynthesis; Polyketide sugar unit biosynthesis; Acarbose and validamycin biosynthesis; Lipopolysaccharide biosynthesis; O-Antigen nucleotide sugar biosynthesis; O-Antigen repeat unit biosynthesis; Exopolysaccharide biosynthesis; Peptidoglycan biosynthesis; Teichoic acid biosynthesis; Glycerolipid metabolism; Inositol phosphate metabolism; Glycerophospholipid metabolism; Ether lipid metabolism; alpha-Linolenic acid metabolism; Sphingolipid metabolism; Pyruvate metabolism; Toluene degradation; Chloroalkane and chloroalkene degradation; Naphthalene degradation; Aminobenzoate degradation; Glyoxylate and dicarboxylate metabolism; Nitrotoluene degradation; Propanoate metabolism; Styrene degradation; Butanoate metabolism; C5-Branched dibasic acid metabolism; One carbon pool by folate; Methane metabolism; Carbon fixation by Calvin cycle; Other carbon fixation pathways; Thiamine metabolism; Riboflavin metabolism; Vitamin B6 metabolism; Nicotinate and nicotinamide metabolism; Pantothenate and CoA biosynthesis; Biotin metabolism; Lipoic acid metabolism; Folate biosynthesis; Porphyrin metabolism; Terpenoid backbone biosynthesis; Pinene, camphor and geraniol degradation; Nitrogen metabolism; Sulfur metabolism; Caprolactam degradation; Degradation of flavonoids; Biosynthesis of various plant secondary metabolites; Biosynthesis of unsaturated fatty acids; Biosynthesis of siderophore group nonribosomal peptides
